One subsystem of bin_001 (David-Lee86/min-com-choc), a genome-scale metabolic model of an organism or community that the file does not name: 4 reactions and 4 genes.

1. IMP:NAD+ oxidoreductase
   IMP + H2O + NAD+ <=> XMP + NADH + H+  (cytosol)
   Genes: bin_001_contig8_48203_49741_+

2. Xanthosine-5'-phosphate:L-glutamine amido-ligase (AMP-forming)
   XMP + H2O + L-glutamine + ATP => 2 H+ + L-glutamate + GMP + diphosphate + AMP  (cytosol)
   Genes: bin_001_contig22_163424_165019_-

3. ATP:(d)GMP phosphotransferase
   ATP + GMP <=> ADP + GDP  (cytosol)
   Genes: bin_001_contig3_286275_286910_-

4. ATP:nucleoside-diphosphate phosphatransferase
   ATP + GDP => ADP + GTP  (cytosol)
   Genes: bin_001_contig22_204237_204659_-

Subsystem: guanosine ribonucleotides de novo biosynthesis